Pathway: Fructose and mannose metabolism - Escherichia coli K-12 W3110
KEGG pathway ecj00051
Organism: Escherichia coli K-12 W3110 (Prokaryotes > Bacteria > Enterobacteria > Escherichia)
Derived from the reference map by orthology, which does not show that the pathway is active here.
Class: Metabolism > Carbohydrate metabolism

## GDP-Man biosynthesis, Fru-6P => GDP-Man (module M01000, complete in this genome)
(1) D-Fructose 6-phosphate <=> D-Mannose 6-phosphate. D-Mannose 6-phosphate <=> D-Fructose 6-phosphate (R00772, EC 5.3.1.8). Catalysed by mannose-6-phosphate isomerase: manA (JW1605).
(2) D-Mannose 6-phosphate <=> D-Mannose 1-phosphate (R01818, EC 5.4.2.8). Catalysed by phosphomannomutase: cpsG (JW2033).
(3) D-Mannose 1-phosphate => GDP-mannose. GTP + D-Mannose 1-phosphate <=> Diphosphate + GDP-mannose (R00885, EC 2.7.7.13). Catalysed by mannose-1-phosphate guanylyltransferase: cpsB (JW2034).

## GDP-L-Fuc biosynthesis, GDP-Man => GDP-L-Fuc (module M01016, complete in this genome)
(1) GDP-mannose => GDP-4-dehydro-6-deoxy-D-mannose. GDP-mannose <=> GDP-4-dehydro-6-deoxy-D-mannose + H2O (R00888, EC 4.2.1.47). Catalysed by GDPmannose 4,6-dehydratase: gmd (JW2038).
(2) GDP-4-dehydro-6-deoxy-D-mannose => GDP-L-fucose. GDP-L-fucose + NADP+ <=> GDP-4-dehydro-6-deoxy-D-mannose + NADPH + H+ (R05692, EC 1.1.1.271). Catalysed by GDP-L-fucose synthase: fcl (JW2037).

## Further reactions
D-Fructose => D-Fructose 6-phosphate. ATP + D-Fructose <=> ADP + D-Fructose 6-phosphate (R00760, EC 2.7.1.4). Catalysed by fructokinase: mak (JW0385).
D-Fructose 6-phosphate => D-Fructose 1,6-bisphosphate. ATP + D-Fructose 6-phosphate <=> ADP + D-Fructose 1,6-bisphosphate (R00756, EC 2.7.1.11). Catalysed by 6-phosphofructokinase 1: pfkA (JW3887); 6-phosphofructokinase 2: pfkB (JW5280).
D-Fructose 1,6-bisphosphate => D-Fructose 6-phosphate. D-Fructose 1,6-bisphosphate + H2O <=> D-Fructose 6-phosphate + Orthophosphate (R00762, EC 3.1.3.11). Catalysed by fructose-1,6-bisphosphatase II: yggF (JW2897), glpX (JW3896); fructose-1,6-bisphosphatase I: fbp (JW4191).
D-Fructose 1,6-bisphosphate <=> D-Glyceraldehyde 3-phosphate. D-Fructose 1,6-bisphosphate <=> Glycerone phosphate + D-Glyceraldehyde 3-phosphate (R01068, EC 4.1.2.13). Catalysed by fructose-bisphosphate aldolase, class II: fbaA (JW2892); fructose-bisphosphate aldolase, class I: fbaB (JW5344).
D-Glyceraldehyde 3-phosphate <=> Glycerone phosphate (R01015, EC 5.3.1.1). Catalysed by triosephosphate isomerase (TIM): tpiA (JW3890).
D-Fructose 1-phosphate <=> Glycerone phosphate + D-Glyceraldehyde (R02568, EC 4.1.2.13). Catalysed by fructose-bisphosphate aldolase, class II: fbaA; fructose-bisphosphate aldolase, class I: fbaB.
D-Fructose 1-phosphate => D-Fructose 1,6-bisphosphate. ATP + D-Fructose 1-phosphate <=> ADP + D-Fructose 1,6-bisphosphate (R13203, EC 2.7.1.56). Catalysed by 1-phosphofructokinase: fruK (JW2155).
D-Fructose => D-Fructose 1-phosphate. Protein N(pi)-phospho-L-histidine + D-Fructose <=> Protein histidine + D-Fructose 1-phosphate (R03232, EC 2.7.1.202). Catalysed by fructose PTS system EIIBC or EIIC component: fruA (JW2154).
D-Mannose => D-Mannose 6-phosphate. Protein N(pi)-phospho-L-histidine + D-Mannose <=> Protein histidine + D-Mannose 6-phosphate (R02630, EC 2.7.1.191). Catalysed by mannose PTS system EIIAB component: manX (JW1806); mannose PTS system EIIC component: manY (JW1807); mannose PTS system EIID component: manZ (JW1808).
2-(alpha-D-Mannosyl)-3-phosphoglycerate => 2-O-(alpha-D-Mannosyl)-D-glycerate. 2-(alpha-D-Mannosyl)-3-phosphoglycerate + H2O <=> 2-O-(alpha-D-Mannosyl)-D-glycerate + Orthophosphate (R05790, EC 3.1.3.70). Catalysed by mannosyl-3-phosphoglycerate phosphatase: yedP (JW1938).
L-Rhamnose <=> L-Rhamnulose (R02437, EC 5.3.1.14). Catalysed by L-rhamnose isomerase: rhaA (JW5561).
L-Rhamnulose => L-Rhamnulose 1-phosphate. ATP + L-Rhamnulose <=> ADP + L-Rhamnulose 1-phosphate (R03014, EC 2.7.1.5). Catalysed by rhamnulokinase: rhaB (JW3875).
L-Rhamnulose 1-phosphate => (S)-Lactaldehyde + Glycerone phosphate. L-Rhamnulose 1-phosphate <=> Glycerone phosphate + (S)-Lactaldehyde (R02263, EC 4.1.2.19). Catalysed by rhamnulose-1-phosphate aldolase: rhaD (JW3873).
L-Rhamnonate => 2-Dehydro-3-deoxy-L-rhamnonate. L-Rhamnonate <=> 2-Dehydro-3-deoxy-L-rhamnonate + H2O (R03774, EC 4.2.1.90). Catalysed by L-rhamnonate dehydratase: yfaW (JW2241).
2-Dehydro-3-deoxy-L-rhamnonate => (S)-Lactaldehyde. 2-Dehydro-3-deoxy-L-rhamnonate <=> (S)-Lactaldehyde + Pyruvate (R02261, EC 4.1.2.53). Catalysed by 2-dehydro-3-deoxy-L-rhamnonate aldolase: yfaU (JW2239).
D-Sorbitol <=> D-Fructose. D-Sorbitol + NAD+ <=> D-Fructose + NADH + H+ (R00875, EC 1.1.1.14). Catalysed by L-iditol 2-dehydrogenase: ydjJ (JW1763).
alpha-D-Glucose <=> D-Fructose (R00878, EC 5.3.1.5). Catalysed by xylose isomerase: xylA (JW3537).
D-Sorbitol => Sorbitol 6-phosphate. Protein N(pi)-phospho-L-histidine + D-Sorbitol <=> Protein histidine + Sorbitol 6-phosphate (R05820, EC 2.7.1.198). Catalysed by glucitol/sorbitol PTS system EIIA component: srlB (JW2673); glucitol/sorbitol PTS system EIIB component: srlE (JW5430); glucitol/sorbitol PTS system EIIC component: srlA (JW5429).
Sorbitol 6-phosphate <=> Sorbose 1-phosphate. Sorbitol 6-phosphate + NADP+ <=> Sorbose 1-phosphate + NADPH + H+ (R03234, EC 1.1.1.-). Catalysed by L-sorbose 1-phosphate reductase: yggP (JW5477).
Sorbitol 6-phosphate <=> D-Fructose 6-phosphate. Sorbitol 6-phosphate + NAD+ <=> D-Fructose 6-phosphate + NADH + H+ (R07133, EC 1.1.1.140). Catalysed by sorbitol-6-phosphate 2-dehydrogenase: srlD (JW2674).
L-Fucose <=> L-Fuculose (R03163, EC 5.3.1.25, 5.3.1.3). Catalysed by L-fucose/D-arabinose isomerase: fucI (JW2773).
L-Fuculose => L-Fuculose 1-phosphate. ATP + L-Fuculose <=> ADP + L-Fuculose 1-phosphate (R03241, EC 2.7.1.51). Catalysed by L-fuculokinase: fucK (JW2774).
L-Fuculose 1-phosphate => (S)-Lactaldehyde + Glycerone phosphate. L-Fuculose 1-phosphate <=> Glycerone phosphate + (S)-Lactaldehyde (R02262, EC 4.1.2.17). Catalysed by L-fuculose-phosphate aldolase: fucA (JW2771).
D-Allose => D-Allose 6-phosphate. ATP + D-Allose <=> ADP + D-Allose 6-phosphate (R03576, EC 2.7.1.55). Catalysed by allose kinase: alsK (JW5724).
D-Allose 6-phosphate <=> D-Allulose 6-phosphate (R09030, EC 5.3.1.6). Catalysed by ribose 5-phosphate isomerase B: rpiB (JW4051).
D-Allulose 6-phosphate <=> D-Fructose 6-phosphate (R09031, EC 5.1.3.-). Catalysed by D-allulose-6-phosphate 3-epimerase: alsE (JW4046).
D-Mannitol 1-phosphate <=> D-Fructose 6-phosphate. D-Mannitol 1-phosphate + NAD+ <=> D-Fructose 6-phosphate + NADH + H+ (R00758, EC 1.1.1.17). Catalysed by mannitol-1-phosphate 5-dehydrogenase: mtlD (JW3574).
D-Mannitol 1-phosphate <=> Mannitol. D-Mannitol 1-phosphate + H2O <=> Mannitol + Orthophosphate (R02167, EC 3.1.3.22). Catalysed by mannitol-1-/sugar-/sorbitol-6-phosphatase: yfbT (JW5376); mannitol-1-/sugar-/sorbitol-6-/2-deoxyglucose-6-phosphatase: yniC (JW1716).
Mannitol => D-Mannitol 1-phosphate. Protein N(pi)-phospho-L-histidine + Mannitol <=> Protein histidine + D-Mannitol 1-phosphate (R02704, EC 2.7.1.197). Catalysed by mannitol PTS system EIIA component: cmtB (JW2901); mannitol PTS system EIICBA or EIICB component: cmtA (JW2900), mtlA (JW3573).

## Compounds on the reference map, across all species
D-Fructose 6-phosphate; D-Fructose; GDP-mannose; Glycerone phosphate; D-Glyceraldehyde 3-phosphate; D-Mannose; (S)-Lactate; L-Sorbose; alpha-D-Glucose; D-Mannose 6-phosphate; GDP-L-fucose; D-Fructose 1,6-bisphosphate; Mannitol; (S)-Lactaldehyde; Mannan; L-Rhamnose; D-Glyceraldehyde; D-Mannose 1-phosphate; D-Mannitol 1-phosphate; beta-D-Fructose 2,6-bisphosphate; D-Sorbitol; L-Rhamnulose; GDP-D-mannuronate; L-Fucose; D-Fructose 1-phosphate; Sorbitol 6-phosphate; L-Fuculose 1-phosphate; L-Rhamnulose 1-phosphate; GDP-4-dehydro-6-deoxy-D-mannose; Fructan; D-Allose; L-Fuconate; L-Fuculose; (Alginate)n; L-Rhamnonate; L-Rhamnofuranose; 1,4-beta-D-Mannan; Sorbose 1-phosphate; D-Allose 6-phosphate; GDP-6-deoxy-D-talose; L-Fucose 1-phosphate; L-Rhamnono-1,4-lactone; GDP-6-deoxy-D-mannose; beta-D-Fructose 2-phosphate; 2-Dehydro-3-deoxy-L-fuconate; 2-Dehydro-3-deoxy-L-rhamnonate; (beta-D-Mannuronate)n; Oligouronide with 4-deoxy-alpha-L-erythro-hex-4-enopyranuronosyl group; ADP-mannose; 2-(alpha-D-Mannosyl)-3-phosphoglycerate; 2-O-(alpha-D-Mannosyl)-D-glycerate; L-Fucono-1,5-lactone; D-Allulose 6-phosphate; 2,4-Diketo-3-deoxy-L-fuconate; beta-L-Fucopyranose

## Modules complete in this genome
GDP-L-Fuc biosynthesis, GDP-Man => GDP-L-Fuc (M01016)
GDP-Man biosynthesis, Fru-6P => GDP-Man (M01000)

## Related pathways
Glycolysis / Gluconeogenesis; Galactose metabolism; Ascorbate and aldarate metabolism; Amino sugar and nucleotide sugar metabolism; Pyruvate metabolism
